beta-Alanine metabolism in Frankia alni (strain ACN14a)
Subsystem of Path2Models BMID000000141887, a genome-scale metabolic model of Frankia alni (strain ACN14a). It holds 13 reactions and 45 genes.
The model assigns no subsystems; reactions are grouped by the KEGG pathway of their KEGG reaction, so a group may be only a fragment of its pathway. Arrows are two-way because the pipeline did not curate directions.

reaction | equation | compartment | EC | gene rule | PMID
MNXR337_i: 4-aminobutanal:NAD+ 1-oxidoreductase | H2O + 4-ammoniobutanal + NAD(+) <=> 2 H(+) + NADH(2-) + 4-aminobutanoate | intracellular | 1.2.1.-, 1.2.1.19, 1.2.1.3 | FRAAL0200 or FRAAL0315 or FRAAL1665 or FRAAL2632 or FRAAL2896 or FRAAL3121 or FRAAL3375 or FRAAL3552 or FRAAL4413 or FRAAL4757 or FRAAL6082 or MetaCyc_GJ82_5918_MONOMER | -
MNXR3607_i: 3-Oxopropanoate:NAD+ oxidoreductase (decarboxylating, CoA-acetylating) | CoA + 3-oxopropanoate + NAD(+) <=> NADH(2-) + CO(2) + acetyl-CoA(4-) | intracellular | 1.2.1.-, 1.2.1.18, 1.2.1.27 | FRAAL1417 | -
MNXR5704_i: 3-Oxopropanoate:NADP+ oxidoreductase (decarboxylating, CoA-acetylating) | CO(2) + acetyl-CoA(4-) + NADPH <=> CoA + 3-oxopropanoate + NADP(+) | intracellular | 1.2.1.-, 1.2.1.18 | FRAAL1417 | -
MNXR32735_i: beta-alanine:2-oxoglutarate aminotransferase | 3-oxopropanoate + L-glutamate <=> beta-alanine zwitterion + 2-oxoglutarate | intracellular | 2.6.1.19, 2.6.1.55 | FRAAL1423 or FRAAL6081 or MetaCyc_GJ82_5978_MONOMER | -
MNXR4088_i: (R)-Pantoate:beta-alanine ligase (AMP-forming) | H(+) + diphosphate(3-) + AMP + (R)-pantothenate <=> beta-alanine zwitterion + ATP + (R)-pantoate | intracellular | 6.3.2.1 | FRAAL3483 or FRAAL5463 or FRAAL6371 or FRAAL6670 or MetaCyc_GJ82_3434_MONOMER or MetaCyc_GJ82_5376_MONOMER or MetaCyc_GJ82_6267_MONOMER or MetaCyc_GJ82_6566_MONOMER | -
MNXR855_i: L-aspartate 1-carboxy-lyase (beta-alanine-forming) | H(+) + L-aspartate(1-) <=> CO(2) + beta-alanine zwitterion | intracellular | 4.1.1.11, 4.1.1.15 | FRAAL0380 or FRAAL6671 or MetaCyc_GJ82_6567_MONOMER | -
MNXR938_i: 3-aminopropanal:NAD+ oxidoreductase | H2O + 3-ammoniopropanal + NAD(+) <=> 2 H(+) + NADH(2-) + beta-alanine zwitterion | intracellular | 1.2.1.-, 1.2.1.19, 1.2.1.3, 1.2.1.5, 1.2.1.8 | FRAAL0200 or FRAAL0315 or FRAAL1665 or FRAAL2632 or FRAAL2896 or FRAAL3121 or FRAAL3375 or FRAAL3552 or FRAAL4413 or FRAAL4757 or FRAAL6082 | -
MNXR738_i: L-Alanine:3-oxopropanoate aminotransferase | 3-oxopropanoate + L-alanine zwitterion <=> beta-alanine zwitterion + pyruvate | intracellular | 2.6.1.18 | FRAAL1423 or FRAAL6081 | -
MNXR5290_i: N-Carbamoyl-beta-alanine amidohydrolase | 2 H(+) + H2O + N-carbamoyl-beta-alaninate <=> CO(2) + beta-alanine zwitterion + NH4(+) | intracellular | 3.5.1.6 | MetaCyc_GJ82_160_MONOMER or MetaCyc_GJ82_1389_MONOMER | -
MNXR1810_i: 5,6-Dihydrouracil:NADP+ oxidoreductase | H(+) + uracil + NADPH <=> NADP(+) + 5,6-dihydrouracil | intracellular | 1.3.1.1, 1.3.1.2 | - | -
MNXR1580_i: 5,6-Dihydrouracil amidohydrolase | H2O + 5,6-dihydrouracil <=> H(+) + N-carbamoyl-beta-alaninate | intracellular | 3.5.2.2 | FRAAL1416 or MetaCyc_GJ82_1390_MONOMER | -
MNXR55842_i: Propanoyl-CoA:(acceptor) 2,3-oxidoreductase | H(+) + propionyl-CoA(4-) + FAD <=> H(+) + FADH2 + acryloyl-CoA(4-) | intracellular | 1.3.8.7, 1.3.99.3 | FRAAL1585 or FRAAL2829 or FRAAL3056 or FRAAL3513 or FRAAL3514 or FRAAL4769 | -
MNXR4458_i: 3-Hydroxypropionyl-CoA hydro-lyase | H2O + acryloyl-CoA(4-) <=> 3-hydroxypropanoyl-CoA(4-) | intracellular | 4.2.1.116, 4.2.1.17 | FRAAL2096 or FRAAL2805 or FRAAL3484 or FRAAL3491 or FRAAL3799 or FRAAL4766 or FRAAL4771 or FRAAL4772 | -

Genes: FRAAL1416, MetaCyc_GJ82_1390_MONOMER, FRAAL0200, FRAAL0315, FRAAL1665, FRAAL2632, FRAAL2896, FRAAL3121, FRAAL3375, FRAAL3552, FRAAL4413, FRAAL4757, FRAAL6082, MetaCyc_GJ82_5918_MONOMER, FRAAL1585, FRAAL2829, FRAAL3056, FRAAL3513, FRAAL3514, FRAAL4769, FRAAL2096, FRAAL2805, FRAAL3484, FRAAL3491, FRAAL3799, FRAAL4766, FRAAL4771, FRAAL4772, FRAAL1417, FRAAL1423, FRAAL6081, MetaCyc_GJ82_5978_MONOMER, FRAAL3483, FRAAL5463, FRAAL6371, FRAAL6670, MetaCyc_GJ82_3434_MONOMER, MetaCyc_GJ82_5376_MONOMER, MetaCyc_GJ82_6267_MONOMER, MetaCyc_GJ82_6566_MONOMER, FRAAL0380, FRAAL6671, MetaCyc_GJ82_6567_MONOMER, MetaCyc_GJ82_160_MONOMER, MetaCyc_GJ82_1389_MONOMER